Path2Models BMID000000140890: D-Alanine metabolism
Organism: Chlamydophila pneumoniae TW-183
1 reaction and 2 genes.
The model assigns no subsystems; reactions are grouped by the KEGG pathway of their KEGG reaction, so a group may be only a fragment of its pathway. Arrows are two-way because the pipeline did not curate directions.

1. D-alanine:D-alanine ligase (ADP-forming), EC 6.3.2.4
   H(+) + D-alanyl-D-alanine + ADP + phosphate <-> 2 D-alanine zwitterion + ATP  (intracellular)
   Genes: CPB_RS04685 or MetaCyc_GH4N_969_MONOMER

Genes: CPB_RS04685, MetaCyc_GH4N_969_MONOMER